Model Exported from COBRA Toolbox (emilpaulitz/PCM): MetaCyc:reactive oxygen species degradation
Organism: an organism or community that the file does not name
3 reactions and 2 genes.

1. superoxide:superoxide oxidoreductase (R00275), EC 1.15.1.1
   2 H+, proton + 2 Superoxide ⇌ O2, oxygen + Hydrogen peroxide  (chloroplast)
   Genes: ATBay_0_2G27640

2. glutathione:hydrogen-peroxide oxidoreductase (R00274), EC 1.11.1.9
   Hydrogen peroxide + 2 Glutathione → 2 H2O, water + Glutathione disulfide  (chloroplast)
   Genes: At4g31870
   Note: Imported from aragem model, gpr from Uniprot

3. hydrogen-peroxide:hydrogen-peroxide oxidoreductase (R00009), EC 1.11.1.21, 1.11.1.6
   2 Hydrogen peroxide → 2 H2O, water + O2, oxygen  (chloroplast)
   Note: Imported from aragem model, gpr from Uniprot